# Nucleotide metabolism - Schistocerca gregaria (desert locust)
KEGG pathway sgre01232
Organism: Schistocerca gregaria (desert locust) (Eukaryotes > Animals > Insects > other Insecta)
The steps and any description are KEGG's general ones. This genome's genes are matched to them by orthology.
Class: Pathway map

[Deoxyribonucleotide biosynthesis, ADP/GDP/CDP/UDP => dATP/dGTP/dCTP/dUTP (module M00053, complete in this genome)]
(1) ADP => dADP. dADP + Thioredoxin disulfide + H2O <=> Thioredoxin + ADP (R02017, EC 1.17.4.1). Catalysed by ribonucleoside-diphosphate reductase subunit M1: RnrL (126277880), 126316736; ribonucleoside-diphosphate reductase subunit M2: 126304978.
(2) dADP <=> dATP. ATP + dADP <=> ADP + dATP (R01137, EC 2.7.4.6). Catalysed by nucleoside-diphosphate kinase: nmdyn-D7 (126272936), 126313318, nmdyn-D6 (126323789), awd (126365783).
(3) New starting compound: GDP => dGDP. dGDP + Thioredoxin disulfide + H2O <=> GDP + Thioredoxin (R02019, EC 1.17.4.1). Catalysed by ribonucleoside-diphosphate reductase subunit M1: RnrL, 126316736; ribonucleoside-diphosphate reductase subunit M2: 126304978.
(4) dGDP <=> dGTP. ATP + dGDP <=> ADP + dGTP (R01857, EC 2.7.4.6). Catalysed by nucleoside-diphosphate kinase: nmdyn-D7, 126313318, nmdyn-D6, awd.
(5) New starting compound: CDP => dCDP. dCDP + Thioredoxin disulfide + H2O <=> Thioredoxin + CDP (R02024, EC 1.17.4.1). Catalysed by ribonucleoside-diphosphate reductase subunit M1: RnrL, 126316736; ribonucleoside-diphosphate reductase subunit M2: 126304978.
(6) dCDP <=> dCTP. ATP + dCDP <=> ADP + dCTP (R02326, EC 2.7.4.6). Catalysed by nucleoside-diphosphate kinase: nmdyn-D7, 126313318, nmdyn-D6, awd.
(7) New starting compound: UDP <=> dUDP. dUDP + Thioredoxin disulfide + H2O <=> Thioredoxin + UDP (R02018, EC 1.17.4.1). Catalysed by ribonucleoside-diphosphate reductase subunit M1: RnrL, 126316736; ribonucleoside-diphosphate reductase subunit M2: 126304978.
(8) dUDP <=> dUTP. ATP + dUDP <=> ADP + dUTP (R02331, EC 2.7.4.6). Catalysed by nucleoside-diphosphate kinase: nmdyn-D7, 126313318, nmdyn-D6, awd.

[Adenine ribonucleotide degradation, AMP => Urate (module M00958, complete in this genome)]
(1) AMP => IMP. AMP + H2O <=> IMP + Ammonia (R00181, EC 3.5.4.6). Catalysed by AMP deaminase: 126322390, 126360846.
(2) IMP => Inosine. IMP + H2O <=> Inosine + Orthophosphate (R01126, EC 3.1.3.5). Catalysed by 5'-nucleotidase: Nt5b (126275603), 126278552, 126317483; 5'-nucleotidase: 126335184.
(3) From the substrate of step 1: AMP => Adenosine. AMP + H2O <=> Adenosine + Orthophosphate (R00183, EC 3.1.3.5). Catalysed by 5'-nucleotidase: Nt5b, 126278552, 126317483; 5'-nucleotidase: 126335184.
(4) Adenosine => Inosine. Adenosine + H2O <=> Inosine + Ammonia (R01560, EC 3.5.4.4). Catalysed by adenosine deaminase: 126334554, 126334555.
(5) Inosine <=> Hypoxanthine. Inosine + Orthophosphate <=> Hypoxanthine + alpha-D-Ribose 1-phosphate (R01863, EC 2.4.2.1). Catalysed by purine-nucleoside phosphorylase: 126354813, 126356050.
(6) Hypoxanthine => Xanthine. Hypoxanthine + NAD+ + H2O <=> Xanthine + NADH + H+ (R01768, EC 1.17.1.4). Catalysed by xanthine dehydrogenase/oxidase: ry (126278953), 126284055, 126284100, 126284101, 126284382, 126285446, 126334824. Alternatively: Hypoxanthine + Oxygen + H2O <=> Xanthine + Hydrogen peroxide (R01769, EC 1.17.3.2). Catalysed by xanthine dehydrogenase/oxidase: ry, 126284055, 126284100, 126284101, 126284382, 126285446, 126334824.
(7) Xanthine => Urate. Xanthine + NAD+ + H2O <=> Urate + NADH + H+ (R02103, EC 1.17.1.4). Catalysed by xanthine dehydrogenase/oxidase: ry, 126284055, 126284100, 126284101, 126284382, 126285446, 126334824. Alternatively: Xanthine + H2O + Oxygen <=> Urate + Hydrogen peroxide (R02107, EC 1.17.3.2). Catalysed by xanthine dehydrogenase/oxidase: ry, 126284055, 126284100, 126284101, 126284382, 126285446, 126334824.

[Pyrimidine deoxyribonucleotide biosynthesis, UDP => dTTP (module M00938, complete in this genome)]
(1) UDP <=> dUDP. Reaction R02018 (RnrL, 126316736, 126304978), as in step 7 of module M00053.
(2) dUDP <=> dUTP. Reaction R02331 (nmdyn-D7, 126313318, nmdyn-D6, awd), as in step 8 of module M00053.
(3) dUTP => dUMP. dUTP + H2O <=> dUMP + Diphosphate (R02100, EC 3.6.1.23). Catalysed by dUTP diphosphatase: 126284572, 126284573.
(4) dUMP => dTMP. dUMP + 5,10-Methylenetetrahydrofolate <=> Dihydrofolate + dTMP (R02101, EC 2.1.1.45). Catalysed by thymidylate synthase: 126355148.
(5) dTMP => dTDP. ATP + dTMP <=> ADP + dTDP (R02094, EC 2.7.4.9). Catalysed by dTMP kinase: 126267398.
(6) dTDP <=> dTTP. ATP + dTDP <=> ADP + dTTP (R02093, EC 2.7.4.6). Catalysed by nucleoside-diphosphate kinase: nmdyn-D7, 126313318, nmdyn-D6, awd.

[Adenine ribonucleotide biosynthesis, IMP => ADP,ATP (module M00049, complete in this genome)]
(1) IMP => N6-(1,2-Dicarboxyethyl)-AMP. GTP + IMP + L-Aspartate <=> GDP + Orthophosphate + N6-(1,2-Dicarboxyethyl)-AMP (R01135, EC 6.3.4.4). Catalysed by adenylosuccinate synthase: 126318286, Adss (126363549).
(2) N6-(1,2-Dicarboxyethyl)-AMP => AMP. N6-(1,2-Dicarboxyethyl)-AMP <=> Fumarate + AMP (R01083, EC 4.3.2.2). Catalysed by adenylosuccinate lyase: 126304680, Adsl (126324953).
(3) AMP <=> ADP. ATP + AMP <=> 2 ADP (R00127, EC 2.7.4.3). Catalysed by adenylate kinase: Ak1 (126272537), 126315621, 126326207, Ak2 (126355410); adenylate kinase: Ak6 (126272163). Alternatively: Nucleoside triphosphate + AMP <=> NDP + ADP (R00333, EC 2.7.4.10). Catalysed by nucleoside-triphosphate--adenylate kinase: Ak3 (126298865).
(4) ADP <=> ATP. ATP + NDP <=> ADP + Nucleoside triphosphate (R00331, EC 2.7.4.6). Catalysed by nucleoside-diphosphate kinase: nmdyn-D7, 126313318, nmdyn-D6, awd.

[Guanine ribonucleotide biosynthesis, IMP => GDP,GTP (module M00050, complete in this genome)]
(1) IMP => Xanthosine 5'-phosphate. IMP + NAD+ + H2O <=> Xanthosine 5'-phosphate + NADH + H+ (R01130, EC 1.1.1.205). Catalysed by IMP dehydrogenase: ras (126297522).
(2) Xanthosine 5'-phosphate => GMP. ATP + Xanthosine 5'-phosphate + Ammonia <=> AMP + Diphosphate + GMP (R01230, EC 6.3.5.2). Catalysed by GMP synthase (glutamine-hydrolysing): 126315299, bur (126319908). Alternatively: ATP + Xanthosine 5'-phosphate + L-Glutamine + H2O <=> AMP + Diphosphate + GMP + L-Glutamate (R01231, EC 6.3.5.2). Catalysed by GMP synthase (glutamine-hydrolysing): 126315299, bur.
(3) GMP <=> GDP. ATP + GMP <=> ADP + GDP (R00332, EC 2.7.4.8). Catalysed by guanylate kinase: 126267161.
(4) GDP <=> GTP. ATP + GDP <=> ADP + GTP (R00330, EC 2.7.4.6). Catalysed by nucleoside-diphosphate kinase: nmdyn-D7, 126313318, nmdyn-D6, awd.

[Pyrimidine ribonucleotide biosynthesis, UMP => UDP/UTP,CDP/CTP (module M00052, complete in this genome)]
(1) UMP <=> UDP. ATP + UMP <=> ADP + UDP (R00158, EC 2.7.4.14). Catalysed by UMP-CMP kinase: Dak1 (126266848).
(2) UDP <=> UTP. ATP + UDP <=> ADP + UTP (R00156, EC 2.7.4.6). Catalysed by nucleoside-diphosphate kinase: nmdyn-D7, 126313318, nmdyn-D6, awd.
(3) UTP => CTP. ATP + UTP + Ammonia <=> ADP + Orthophosphate + CTP (R00571, EC 6.3.4.2). Catalysed by CTP synthase: 126316955, Ctps (126329083). Alternatively: ATP + UTP + L-Glutamine + H2O <=> ADP + Orthophosphate + CTP + L-Glutamate (R00573, EC 6.3.4.2). Catalysed by CTP synthase: 126316955, Ctps.
(4) CTP <=> CDP. ATP + CDP <=> ADP + CTP (R00570, EC 2.7.4.6). Catalysed by nucleoside-diphosphate kinase: nmdyn-D7, 126313318, nmdyn-D6, awd.

[Guanine ribonucleotide degradation, GMP => Urate (module M00959, complete in this genome)]
(1) GMP => Guanosine. GMP + H2O <=> Guanosine + Orthophosphate (R01227, EC 3.1.3.5). Catalysed by 5'-nucleotidase: Nt5b, 126278552, 126317483; 5'-nucleotidase: 126335184.
(2) Guanosine <=> Guanine. Guanosine + Orthophosphate <=> Guanine + alpha-D-Ribose 1-phosphate (R02147, EC 2.4.2.1). Catalysed by purine-nucleoside phosphorylase: 126354813, 126356050.
(3) Guanine => Xanthine. Guanine + H2O <=> Xanthine + Ammonia (R01676, EC 3.5.4.3). Catalysed by guanine deaminase: DhpD (126293689).
(4) Xanthine => Urate. Reaction R02103 (ry, 126284055, 126284100, 126284101, 126284382, 126285446, 126334824), as in step 7 of module M00958. Alternatively: Reaction R02107 (ry, 126284055, 126284100, 126284101, 126284382, 126285446, 126334824), as in step 7 of module M00958.

[Further reactions]
Adenine <=> AMP. AMP + Diphosphate <=> Adenine + 5-Phospho-alpha-D-ribose 1-diphosphate (R00190, EC 2.4.2.7). Catalysed by adenine phosphoribosyltransferase: 126272849, 126318297.
Hypoxanthine => IMP. IMP + Diphosphate <=> Hypoxanthine + 5-Phospho-alpha-D-ribose 1-diphosphate (R01132, EC 2.4.2.8). Catalysed by hypoxanthine phosphoribosyltransferase: 126304726.
GDP => GMP. GDP + H2O <=> GMP + Orthophosphate (R00328, EC 3.6.1.6). Catalysed by ectonucleoside triphosphate diphosphohydrolase 5/6: NTPase (126291698); soluble calcium-activated nucleotidase 1: 126335322, 126356324.
GMP => IMP. IMP + Ammonia + NADP+ <=> GMP + NADPH + H+ (R01134, EC 1.7.1.7). Catalysed by GMP reductase: 126278195.
Deoxyguanosine => dGMP. ATP + Deoxyguanosine <=> ADP + dGMP (R01967, EC 2.7.1.145). Catalysed by deoxynucleoside kinase: 126273169.
dGMP => Deoxyguanosine. dGMP + H2O <=> Deoxyguanosine + Orthophosphate (R01968, EC 3.1.3.5, 3.1.3.89). Catalysed by 5'-nucleotidase: Nt5b, 126278552, 126317483; 5'-deoxynucleotidase: 126323885, 126362190; 5'-nucleotidase: 126335184.
Deoxyguanosine <=> Guanine. Deoxyguanosine + Orthophosphate <=> Guanine + 2-Deoxy-D-ribose 1-phosphate (R01969, EC 2.4.2.1). Catalysed by purine-nucleoside phosphorylase: 126354813, 126356050.
Guanine => GMP. GMP + Diphosphate <=> Guanine + 5-Phospho-alpha-D-ribose 1-diphosphate (R01229, EC 2.4.2.8). Catalysed by hypoxanthine phosphoribosyltransferase: 126304726.
dGMP <=> dGDP. ATP + dGMP <=> ADP + dGDP (R02090, EC 2.7.4.8). Catalysed by guanylate kinase: 126267161.
UMP => Uridine. UMP + H2O <=> Uridine + Orthophosphate (R00963, EC 3.1.3.5). Catalysed by 5'-nucleotidase: Nt5b, 126278552, 126317483; 5'-nucleotidase: 126335184.
Uridine => UMP. ATP + Uridine <=> ADP + UMP (R00964, EC 2.7.1.48). Catalysed by uridine kinase: 126297818, l(2)k01209 (126353991).
Uridine => UMP. GTP + Uridine <=> GDP + UMP (R00968, EC 2.7.1.48). Catalysed by uridine kinase: 126297818, l(2)k01209.
Uridine <=> Uracil. Uridine + Orthophosphate <=> Uracil + alpha-D-Ribose 1-phosphate (R01876, EC 2.4.2.3). Catalysed by uridine phosphorylase: 126293741, 126315303.
CMP => Cytidine. CMP + H2O <=> Cytidine + Orthophosphate (R00511, EC 3.1.3.5, 3.1.3.91). Catalysed by 5'-nucleotidase: Nt5b, 126278552, 126317483; 5'-nucleotidase: 126335184; 7-methylguanosine nucleotidase: 126356370.
Cytidine => CMP. ATP + Cytidine <=> ADP + CMP (R00513, EC 2.7.1.48). Catalysed by uridine kinase: 126297818, l(2)k01209.
CMP <=> CDP. ATP + CMP <=> ADP + CDP (R00512, EC 2.7.4.14). Catalysed by UMP-CMP kinase: Dak1.
Cytidine => CMP. GTP + Cytidine <=> GDP + CMP (R00517, EC 2.7.1.48). Catalysed by uridine kinase: 126297818, l(2)k01209.
Cytidine => Uridine. Cytidine + H2O <=> Uridine + Ammonia (R01878, EC 3.5.4.5). Catalysed by cytidine deaminase: 126278945.
dCMP => dUMP. dCMP + H2O <=> dUMP + Ammonia (R01663, EC 3.5.4.12). Catalysed by dCMP deaminase: 126281389.
dUMP => dUDP. ATP + dUMP <=> ADP + dUDP (R02098, EC 2.7.4.9). Catalysed by dTMP kinase: 126267398.
dUMP => Deoxyuridine. dUMP + H2O <=> Deoxyuridine + Orthophosphate (R02102, EC 3.1.3.5, 3.1.3.89). Catalysed by 5'-nucleotidase: Nt5b, 126278552, 126317483; 5'-deoxynucleotidase: 126323885, 126362190; 5'-nucleotidase: 126335184.
Deoxyuridine => dUMP. ATP + Deoxyuridine <=> ADP + dUMP (R02099, EC 2.7.1.145, 2.7.1.21). Catalysed by thymidine kinase: 126279052, 126332785; deoxynucleoside kinase: 126273169.
dCMP => Deoxycytidine. dCMP + H2O <=> Deoxycytidine + Orthophosphate (R01664, EC 3.1.3.5, 3.1.3.89). Catalysed by 5'-nucleotidase: Nt5b, 126278552, 126317483; 5'-deoxynucleotidase: 126323885, 126362190; 5'-nucleotidase: 126335184.
Deoxycytidine => dCMP. ATP + Deoxycytidine <=> ADP + dCMP (R01666, EC 2.7.1.145). Catalysed by deoxynucleoside kinase: 126273169.
dCMP <=> dCDP. ATP + dCMP <=> ADP + dCDP (R01665, EC 2.7.4.14). Catalysed by UMP-CMP kinase: Dak1.
Deoxycytidine => Deoxyuridine. Deoxycytidine + H2O <=> Deoxyuridine + Ammonia (R02485, EC 3.5.4.5). Catalysed by cytidine deaminase: 126278945.
dCTP => dUTP. dCTP + H2O <=> dUTP + Ammonia (R02325, EC 3.5.4.13). Catalysed by dCTP deaminase: 126313325.
dTMP => Thymidine. dTMP + H2O <=> Thymidine + Orthophosphate (R01569, EC 3.1.3.5, 3.1.3.89). Catalysed by 5'-nucleotidase: Nt5b, 126278552, 126317483; 5'-deoxynucleotidase: 126323885, 126362190; 5'-nucleotidase: 126335184.
Thymidine => dTMP. ATP + Thymidine <=> ADP + dTMP (R01567, EC 2.7.1.145, 2.7.1.21). Catalysed by thymidine kinase: 126279052, 126332785; deoxynucleoside kinase: 126273169.
Thymidine <=> Thymine. Thymidine + Orthophosphate <=> Thymine + 2-Deoxy-D-ribose 1-phosphate (R01570, EC 2.4.2.4). Catalysed by thymidine phosphorylase: 126282100.
Adenosine <=> AMP. ATP + Adenosine <=> ADP + AMP (R00185, EC 2.7.1.20). Catalysed by adenosine kinase: Adk2 (126336438).
Adenosine <=> Adenine. Adenosine + Orthophosphate <=> Adenine + alpha-D-Ribose 1-phosphate (R01561, EC 2.4.2.1). Catalysed by purine-nucleoside phosphorylase: 126354813, 126356050.
Xanthine => Xanthosine 5'-phosphate. Xanthosine 5'-phosphate + Diphosphate <=> Xanthine + 5-Phospho-alpha-D-ribose 1-diphosphate (R02142, EC 2.4.2.8). Catalysed by hypoxanthine phosphoribosyltransferase: 126304726.
Xanthosine 5'-phosphate => Xanthosine. Xanthosine 5'-phosphate + H2O <=> Xanthosine + Orthophosphate (R02719, EC 3.1.3.5). Catalysed by 5'-nucleotidase: Nt5b, 126278552, 126317483; 5'-nucleotidase: 126335184.
Xanthosine <=> Xanthine. Xanthosine + Orthophosphate <=> Xanthine + alpha-D-Ribose 1-phosphate (R02297, EC 2.4.2.1). Catalysed by purine-nucleoside phosphorylase: 126354813, 126356050.
ATP => ADP. ATP + H2O <=> ADP + Orthophosphate (R00086, EC 3.6.1.15). Catalysed by nucleoside-triphosphatase: 126267465.
XTP => Xanthosine 5'-phosphate. XTP + H2O <=> Xanthosine 5'-phosphate + Diphosphate (R02720, EC 3.6.1.66). Catalysed by XTP/dITP diphosphohydrolase: 126272545, 126304681.
dIDP <=> dITP. ATP + dIDP <=> ADP + dITP (R03530, EC 2.7.4.6). Catalysed by nucleoside-diphosphate kinase: nmdyn-D7, 126313318, nmdyn-D6, awd.
dITP => 2'-Deoxyinosine 5'-phosphate. dITP + H2O <=> 2'-Deoxyinosine 5'-phosphate + Diphosphate (R03531, EC 3.6.1.66). Catalysed by XTP/dITP diphosphohydrolase: 126272545, 126304681.
2'-Deoxyinosine 5'-phosphate => Deoxyinosine. 2'-Deoxyinosine 5'-phosphate + H2O <=> Deoxyinosine + Orthophosphate (R12958, EC 3.1.3.5, 3.1.3.89). Catalysed by 5'-nucleotidase: Nt5b, 126278552, 126317483; 5'-deoxynucleotidase: 126323885, 126362190; 5'-nucleotidase: 126335184.
Deoxyinosine <=> Hypoxanthine. Deoxyinosine + Orthophosphate <=> Hypoxanthine + 2-Deoxy-D-ribose 1-phosphate (R02748, EC 2.4.2.1). Catalysed by purine-nucleoside phosphorylase: 126354813, 126356050.
IDP <=> ITP. ATP + IDP <=> ADP + ITP (R00722, EC 2.7.4.6). Catalysed by nucleoside-diphosphate kinase: nmdyn-D7, 126313318, nmdyn-D6, awd.
IDP => IMP. IDP + H2O <=> IMP + Orthophosphate (R00961, EC 3.6.1.6). Catalysed by ectonucleoside triphosphate diphosphohydrolase 5/6: NTPase; soluble calcium-activated nucleotidase 1: 126335322, 126356324.
dAMP <=> dADP. ATP + dAMP <=> ADP + dADP (R01547, EC 2.7.4.3). Catalysed by adenylate kinase: Ak1, 126315621, 126326207, Ak2; adenylate kinase: Ak6.
dAMP => Deoxyadenosine. dAMP + H2O <=> Deoxyadenosine + Orthophosphate (R02088, EC 3.1.3.5, 3.1.3.89). Catalysed by 5'-nucleotidase: Nt5b, 126278552, 126317483; 5'-deoxynucleotidase: 126323885, 126362190; 5'-nucleotidase: 126335184.
Deoxyadenosine => dAMP. ATP + Deoxyadenosine <=> ADP + dAMP (R02089, EC 2.7.1.145). Catalysed by deoxynucleoside kinase: 126273169.
Deoxyadenosine => Deoxyinosine. Deoxyadenosine + H2O <=> Deoxyinosine + Ammonia (R02556, EC 3.5.4.4). Catalysed by adenosine deaminase: 126334554, 126334555.
Deoxyadenosine <=> Adenine. Deoxyadenosine + Orthophosphate <=> Adenine + 2-Deoxy-D-ribose 1-phosphate (R02557, EC 2.4.2.1). Catalysed by purine-nucleoside phosphorylase: 126354813, 126356050.

[Modules complete in this genome]
Adenine ribonucleotide biosynthesis, IMP => ADP,ATP (M00049)
Guanine ribonucleotide biosynthesis, IMP => GDP,GTP (M00050)
Pyrimidine ribonucleotide biosynthesis, UMP => UDP/UTP,CDP/CTP (M00052)
Deoxyribonucleotide biosynthesis, ADP/GDP/CDP/UDP => dATP/dGTP/dCTP/dUTP (M00053)
Pyrimidine deoxyribonucleotide biosynthesis, UDP => dTTP (M00938)
Guanine ribonucleotide degradation, GMP => Urate (M00959)
Adenine ribonucleotide degradation, AMP => Urate (M00958)
